A KEGG organism pathway
Organism: Dokdonella aquatica MW10 (Prokaryotes > Bacteria > other Gammaproteobacteria > Lysobacterales)
Genes are placed on KEGG's reference pathway by orthology. The organism may not use every step.
Only part of this genome's gene assignments is listed here.

Reactions
  Citrate => cis-Aconitate. Citrate <=> cis-Aconitate + H2O (R01325, EC 4.2.1.3). Catalysed by aconitate hydratase 2 / 2-methylisocitrate dehydratase: acnB (ACQQ2N_18150).
  cis-Aconitate => Isocitrate. Isocitrate <=> cis-Aconitate + H2O (R01900, EC 4.2.1.3). Catalysed by aconitate hydratase 2 / 2-methylisocitrate dehydratase: acnB.
  Citrate <=> Isocitrate (R01324, EC 4.2.1.3). Catalysed by aconitate hydratase 2 / 2-methylisocitrate dehydratase: acnB.
  2-Oxoglutarate => Succinyl-CoA. 2-Oxoglutarate + CoA + NAD+ <=> Succinyl-CoA + CO2 + NADH + H+ (R08549, EC 1.2.1.105). Catalysed by dihydrolipoyl dehydrogenase: lpdA (ACQQ2N_20975).
  2-Oxoadipate => Glutaryl-CoA. 2-Oxoadipate + CoA + NAD+ <=> Glutaryl-CoA + CO2 + NADH + H+ (R01933, EC 1.2.1.-). Catalysed by dihydrolipoyl dehydrogenase: lpdA.
  Pyruvate => Acetyl-CoA. Pyruvate + CoA + NAD+ <=> Acetyl-CoA + CO2 + NADH + H+ (R00209, EC 1.2.1.104). Catalysed by dihydrolipoyl dehydrogenase: lpdA.
  3-Methyl-2-oxobutanoic acid => 2-Methylpropanoyl-CoA. 3-Methyl-2-oxobutanoic acid + CoA + NAD+ <=> 2-Methylpropanoyl-CoA + CO2 + NADH + H+ (R01210, EC 1.2.1.25). Catalysed by 2-oxoisovalerate dehydrogenase E1 component subunit alpha: pdhA (ACQQ2N_09975); dihydrolipoyl dehydrogenase: lpdA.
  (S)-3-Methyl-2-oxopentanoic acid => (S)-2-Methylbutanoyl-CoA. (S)-3-Methyl-2-oxopentanoic acid + CoA + NAD+ <=> (S)-2-Methylbutanoyl-CoA + CO2 + NADH + H+ (R03171, EC 1.2.1.25). Catalysed by 2-oxoisovalerate dehydrogenase E1 component subunit alpha: pdhA; dihydrolipoyl dehydrogenase: lpdA.
  4-Methyl-2-oxopentanoate => 3-Methylbutanoyl-CoA. 4-Methyl-2-oxopentanoate + CoA + NAD+ <=> 3-Methylbutanoyl-CoA + CO2 + NADH + H+ (R01651, EC 1.2.1.25). Catalysed by 2-oxoisovalerate dehydrogenase E1 component subunit alpha: pdhA; dihydrolipoyl dehydrogenase: lpdA.

The pathway described above: 2-Oxocarboxylic acid metabolism - Dokdonella aquatica MW10
KEGG pathway daqt01210
Class: Pathway map
